Microbial metabolism in diverse environments - Mycolicibacterium madagascariense (part 3 of 3)
KEGG pathway mmag01120
Organism: Mycolicibacterium madagascariense (Prokaryotes > Bacteria > Actinomycetota > Mycolicibacterium)
Derived from the reference map by orthology, which does not show that the pathway is active here.

## Further reactions
* Links 3-Hydroxy-5,9,17-trioxo-4,5:9,10-disecoandrosta-1(10),2-dien-4-oate and 3-[(3aS,4S,7aS)-7a-Methyl-1,5-dioxo-octahydro-1H-inden-4-yl]propanoate. 3-Hydroxy-5,9,17-trioxo-4,5:9,10-disecoandrosta-1(10),2-dien-4-oate + H2O <=> 3-[(3aS,4S,7aS)-7a-Methyl-1,5-dioxo-octahydro-1H-inden-4-yl]propanoate + (2Z,4Z)-2-Hydroxyhexa-2,4-dienoate (R09883, EC 3.7.1.17). Catalysed by 4,5:9,10-diseco-3-hydroxy-5,9,17-trioxoandrosta-1(10),2-diene-4-oate hydrolase: MMAD_48580.
* 3-[(3aS,4S,7aS)-7a-Methyl-1,5-dioxo-octahydro-1H-inden-4-yl]propanoate <=> 3-[(3aS,4S,7aS)-7a-Methyl-1,5-dioxo-octahydro-1H-inden-4-yl]propanoyl-CoA. ATP + 3-[(3aS,4S,7aS)-7a-Methyl-1,5-dioxo-octahydro-1H-inden-4-yl]propanoate + CoA <=> AMP + Diphosphate + 3-[(3aS,4S,7aS)-7a-Methyl-1,5-dioxo-octahydro-1H-inden-4-yl]propanoyl-CoA (R10769, EC 6.2.1.41). Catalysed by HIP---CoA ligase: MMAD_38850, fadD3 (MMAD_48440).
* 3-[(3aS,4S,7aS)-7a-Methyl-1,5-dioxo-octahydro-1H-inden-4-yl]propanoyl-CoA <=> 3-[(3aS,4S,5R,7aS)-5-Hydroxy-7a-methyl-1-oxooctahydro-1H-inden-4-yl]propanoyl-CoA (R13475, EC 1.1.-.-). Catalysed by hydroxylacyl dehydrogenase: MMAD_48420.
* L-Rhamnose <=> L-Rhamnulose (R02437, EC 5.3.1.14). Catalysed by L-rhamnose isomerase / sugar isomerase: rhaI (MMAD_30230).
* L-Rhamnulose <=> L-Rhamnulose 1-phosphate. ATP + L-Rhamnulose <=> ADP + L-Rhamnulose 1-phosphate (R03014, EC 2.7.1.5). Catalysed by rhamnulokinase: rhaB (MMAD_30210).
* (4R,7R)-4-Isopropenyl-7-methyl-2-oxo-oxepanone <=> (3R)-6-Hydroxy-3-isopropenyl-heptanoate. (4R,7R)-4-Isopropenyl-7-methyl-2-oxo-oxepanone + H2O <=> (3R)-6-Hydroxy-3-isopropenyl-heptanoate (R06390, EC 3.1.1.83). Catalysed by epsilon-lactone hydrolase: mbtJ (MMAD_12720).
* Cyclohexanone <=> epsilon-Caprolactone. Cyclohexanone + Oxygen + NADPH + H+ <=> epsilon-Caprolactone + NADP+ + H2O (R02231, EC 1.14.13.22). Catalysed by cyclohexanone monooxygenase: MMAD_14180.
* epsilon-Caprolactone <=> 6-Hydroxyhexanoic acid. epsilon-Caprolactone + H2O <=> 6-Hydroxyhexanoic acid (R03751, EC 3.1.1.83). Catalysed by epsilon-lactone hydrolase: mbtJ.
* 4-Hydroxyphenylacetate <=> 3,4-Dihydroxyphenylacetate. 4-Hydroxyphenylacetate + Oxygen + NADH + H+ <=> 3,4-Dihydroxyphenylacetate + NAD+ + H2O (R02698, EC 1.14.14.9). Catalysed by anthranilate 3-monooxygenase (FAD) / 4-hydroxyphenylacetate 3-monooxygenase: MMAD_31860.
* N-Succinyl-LL-2,6-diaminoheptanedioate <=> LL-2,6-Diaminoheptanedioate. N-Succinyl-LL-2,6-diaminoheptanedioate + H2O <=> Succinate + LL-2,6-Diaminoheptanedioate (R02734, EC 3.5.1.18). Catalysed by succinyl-diaminopimelate desuccinylase: MMAD_02090, dapE (MMAD_41720).
* LL-2,6-Diaminoheptanedioate <=> meso-2,6-Diaminoheptanedioate (R02735, EC 5.1.1.7). Catalysed by diaminopimelate epimerase: dapF (MMAD_23330).
* meso-2,6-Diaminoheptanedioate <=> L-Lysine. meso-2,6-Diaminoheptanedioate <=> L-Lysine + CO2 (R00451, EC 4.1.1.20). Catalysed by diaminopimelate decarboxylase: lysA (MMAD_40650).
* L-Fuculose 1-phosphate <=> (S)-Lactaldehyde + Glycerone phosphate. L-Fuculose 1-phosphate <=> Glycerone phosphate + (S)-Lactaldehyde (R02262, EC 4.1.2.17). Catalysed by L-fuculose-phosphate aldolase: fucA (MMAD_02000).
* D-Fructose <=> D-Fructose 1-phosphate. Protein N(pi)-phospho-L-histidine + D-Fructose <=> Protein histidine + D-Fructose 1-phosphate (R03232, EC 2.7.1.202). Catalysed by fructose PTS system EIIBC or EIIC component: MMAD_53510.
* 2-Hydroxycyclohexan-1-one <=> 1-Oxa-2-oxo-3-hydroxycycloheptane. NADPH + 2-Hydroxycyclohexan-1-one + H+ + Oxygen <=> NADP+ + 1-Oxa-2-oxo-3-hydroxycycloheptane + H2O (R06622, EC 1.14.13.22). Catalysed by cyclohexanone monooxygenase: MMAD_14180.
* 2-Carboxy-2,5-dihydro-5-oxofuran-2-acetate <=> 3-Carboxy-cis,cis-muconate (R03307, EC 5.5.1.2). Catalysed by 3-carboxy-cis,cis-muconate cycloisomerase: pcaB (MMAD_03490).
* 2-Carboxy-2,5-dihydro-5-oxofuran-2-acetate <=> 2-Oxo-2,3-dihydrofuran-5-acetate. 2-Carboxy-2,5-dihydro-5-oxofuran-2-acetate <=> 2-Oxo-2,3-dihydrofuran-5-acetate + CO2 (R03470, EC 4.1.1.44). Catalysed by 4-carboxymuconolactone decarboxylase: MMAD_00770, MMAD_00960, MMAD_00970, MMAD_16570, MMAD_39420, pcaC_3 (MMAD_47250), MMAD_49370, MMAD_50580, MMAD_55590; 3-oxoadipate enol-lactonase / 4-carboxymuconolactone decarboxylase: MMAD_03480.
* D-Allose 6-phosphate <=> D-Allulose 6-phosphate (R09030, EC 5.3.1.6). Catalysed by ribose 5-phosphate isomerase B: derI1, rpiB.
* 3-Hydroxy-3-(4-methylpent-3-en-1-yl)glutaryl-CoA <=> 7-Methyl-3-oxo-6-octenoyl-CoA. 3-Hydroxy-3-(4-methylpent-3-en-1-yl)glutaryl-CoA <=> 7-Methyl-3-oxo-6-octenoyl-CoA + Acetate (R08090, EC 4.1.3.4). Catalysed by hydroxymethylglutaryl-CoA lyase: MMAD_02450.
* 7-Methyl-3-oxo-6-octenoyl-CoA <=> 5-Methylhex-4-enoyl-CoA + Acetyl-CoA. 7-Methyl-3-oxo-6-octenoyl-CoA + CoA <=> 5-Methylhex-4-enoyl-CoA + Acetyl-CoA (R08091, EC 2.3.1.16). Catalysed by acetyl-CoA acyltransferase: MMAD_01300, MMAD_19640, MMAD_25170, MMAD_39360, MMAD_42470, ltp1.
* (2E)-5-Methylhexa-2,4-dienoyl-CoA <=> 3-Hydroxy-5-methylhex-4-enoyl-CoA. (2E)-5-Methylhexa-2,4-dienoyl-CoA + H2O <=> 3-Hydroxy-5-methylhex-4-enoyl-CoA (R08093, EC 4.2.1.17). Catalysed by enoyl-CoA hydratase: echA17, MMAD_26230, MMAD_38380, MMAD_43120; 3-hydroxyacyl-CoA dehydrogenase / enoyl-CoA hydratase / 3-hydroxybutyryl-CoA epimerase: fadB.
* 3-Hydroxy-5-methylhex-4-enoyl-CoA <=> 5-Methyl-3-oxo-4-hexenoyl-CoA. 3-Hydroxy-5-methylhex-4-enoyl-CoA + NAD+ <=> 5-Methyl-3-oxo-4-hexenoyl-CoA + NADH + H+ (R08094, EC 1.1.1.35). Catalysed by 3-hydroxyacyl-CoA dehydrogenase / enoyl-CoA hydratase / 3-hydroxybutyryl-CoA epimerase: fadB.
* 5-Methyl-3-oxo-4-hexenoyl-CoA <=> 3-Methylcrotonyl-CoA. 5-Methyl-3-oxo-4-hexenoyl-CoA + CoA <=> 3-Methylcrotonyl-CoA + Acetyl-CoA (R08095, EC 2.3.1.16). Catalysed by acetyl-CoA acyltransferase: MMAD_01300, MMAD_19640, MMAD_25170, MMAD_39360, MMAD_42470, ltp1.
* O-Phospho-L-serine <=> 3-Phosphonooxypyruvate. O-Phospho-L-serine + 2-Oxoglutarate <=> 3-Phosphonooxypyruvate + L-Glutamate (R04173, EC 2.6.1.52). Catalysed by phosphoserine aminotransferase: serC (MMAD_46140).
* 2,3,4,5-Tetrahydrodipicolinate <=> (2S,4S)-4-Hydroxy-2,3,4,5-tetrahydrodipicolinate. 2,3,4,5-Tetrahydrodipicolinate + NAD+ + H2O <=> (2S,4S)-4-Hydroxy-2,3,4,5-tetrahydrodipicolinate + NADH + H+ (R04198, EC 1.17.1.8). Catalysed by 4-hydroxy-tetrahydrodipicolinate reductase: dapB_1 (MMAD_02690), dapB_2 (MMAD_22930).
* 2,3,4,5-Tetrahydrodipicolinate <=> (2S,4S)-4-Hydroxy-2,3,4,5-tetrahydrodipicolinate. 2,3,4,5-Tetrahydrodipicolinate + NADP+ + H2O <=> (2S,4S)-4-Hydroxy-2,3,4,5-tetrahydrodipicolinate + NADPH + H+ (R04199, EC 1.17.1.8). Catalysed by 4-hydroxy-tetrahydrodipicolinate reductase: dapB_1, dapB_2.
* Protoanemonin <=> cis-Acetylacrylate. Protoanemonin + H2O <=> cis-Acetylacrylate (R05510, EC 3.1.1.45). Catalysed by carboxymethylenebutenolidase: MMAD_22990, MMAD_29700, MMAD_52950.
* 2,3,4,5-Tetrahydrodipicolinate <=> N-Succinyl-2-L-amino-6-oxoheptanedioate. Succinyl-CoA + 2,3,4,5-Tetrahydrodipicolinate + H2O <=> CoA + N-Succinyl-2-L-amino-6-oxoheptanedioate (R04365, EC 2.3.1.117). Catalysed by 2,3,4,5-tetrahydropyridine-2,6-dicarboxylate N-succinyltransferase: dapD (MMAD_41730).
* N-Succinyl-LL-2,6-diaminoheptanedioate <=> N-Succinyl-2-L-amino-6-oxoheptanedioate. N-Succinyl-LL-2,6-diaminoheptanedioate + 2-Oxoglutarate <=> N-Succinyl-2-L-amino-6-oxoheptanedioate + L-Glutamate (R04475, EC 2.6.1.17). Catalysed by acetylornithine/N-succinyldiaminopimelate aminotransferase: MMAD_03390, argD (MMAD_32690); N-succinyldiaminopimelate aminotransferase: MMAD_46450.
* cis-4-Carboxymethylenebut-2-en-4-olide <=> 2-Maleylacetate. cis-4-Carboxymethylenebut-2-en-4-olide + H2O <=> 2-Maleylacetate (R03893, EC 3.1.1.45). Catalysed by carboxymethylenebutenolidase: MMAD_22990, MMAD_29700, MMAD_52950.
* 1,2-Dichloroethane <=> 2-Chloroethanol. 1,2-Dichloroethane + H2O <=> 2-Chloroethanol + Hydrochloric acid (R05284, EC 3.8.1.5). Catalysed by haloalkane dehalogenase: dhaA (MMAD_38310), MMAD_50750.
* Chloroacetaldehyde <=> Chloroacetic acid. Chloroacetaldehyde + NAD+ + H2O <=> Chloroacetic acid + NADH + H+ (R05286, EC 1.2.1.3). Catalysed by aldehyde dehydrogenase (NAD+): MMAD_05220, MMAD_16080, MMAD_16220, MMAD_39040, MMAD_47280, MMAD_53600, MMAD_55800.
* Chloroacetic acid <=> Glycolate. Chloroacetic acid + H2O <=> Glycolate + Hydrochloric acid (R05287, EC 3.8.1.2). Catalysed by 2-haloacid dehalogenase: MMAD_01800, dehII_1 (MMAD_09720), dehII_2 (MMAD_53630).
* trans-1,3-Dichloropropene <=> trans-3-Chloro-2-propene-1-ol. trans-1,3-Dichloropropene + H2O <=> trans-3-Chloro-2-propene-1-ol + Hydrochloric acid (R05367, EC 3.8.1.5). Catalysed by haloalkane dehalogenase: dhaA, MMAD_50750.
* trans-3-Chloro-2-propene-1-ol <=> trans-3-Chloroallyl aldehyde. trans-3-Chloro-2-propene-1-ol + NAD+ <=> trans-3-Chloroallyl aldehyde + NADH + H+ (R05233, EC 1.1.1.1). Catalysed by alcohol dehydrogenase: MMAD_07190, adh_2; S-(hydroxymethyl)glutathione dehydrogenase / alcohol dehydrogenase: MMAD_47350, MMAD_55040.
* trans-3-Chloroallyl aldehyde <=> trans-3-Chloroacrylic acid. trans-3-Chloroallyl aldehyde + H2O <=> trans-3-Chloroacrylic acid + 2 H+ (R05237, EC 1.2.1.3). Catalysed by aldehyde dehydrogenase (NAD+): MMAD_05220, MMAD_16080, MMAD_16220, MMAD_39040, MMAD_47280, MMAD_53600, MMAD_55800.
* cis-1,3-Dichloropropene <=> cis-3-Chloro-2-propene-1-ol. cis-1,3-Dichloropropene + H2O <=> cis-3-Chloro-2-propene-1-ol + Hydrochloric acid (R05368, EC 3.8.1.5). Catalysed by haloalkane dehalogenase: dhaA, MMAD_50750.
* cis-3-Chloro-2-propene-1-ol <=> cis-3-Chloroallyl aldehyde. cis-3-Chloro-2-propene-1-ol + NAD+ <=> cis-3-Chloroallyl aldehyde + NADH + H+ (R05234, EC 1.1.1.1). Catalysed by alcohol dehydrogenase: MMAD_07190, adh_2; S-(hydroxymethyl)glutathione dehydrogenase / alcohol dehydrogenase: MMAD_47350, MMAD_55040.
* cis-3-Chloroallyl aldehyde <=> cis-3-Chloroacrylic acid. cis-3-Chloroallyl aldehyde + H2O <=> cis-3-Chloroacrylic acid + 2 H+ (R05238, EC 1.2.1.3). Catalysed by aldehyde dehydrogenase (NAD+): MMAD_05220, MMAD_16080, MMAD_16220, MMAD_39040, MMAD_47280, MMAD_53600, MMAD_55800.
* 4-Hydroxyphthalate <=> 3-Hydroxybenzoate. 4-Hydroxyphthalate <=> 3-Hydroxybenzoate + CO2 (R05375, EC 4.1.1.55). Catalysed by 4,5-dihydroxyphthalate decarboxylase: MMAD_18840.
* 1,3,4,6-Tetrachloro-1,4-cyclohexadiene <=> 2,4,5-Trichloro-2,5-cyclohexadiene-1-ol. 1,3,4,6-Tetrachloro-1,4-cyclohexadiene + H2O <=> 2,4,5-Trichloro-2,5-cyclohexadiene-1-ol + Hydrochloric acid (R05369, EC 3.8.1.5). Catalysed by haloalkane dehalogenase: dhaA, MMAD_50750.
* 2,4,5-Trichloro-2,5-cyclohexadiene-1-ol <=> 2,5-Dichloro-2,5-cyclohexadiene-1,4-diol. 2,4,5-Trichloro-2,5-cyclohexadiene-1-ol + H2O <=> 2,5-Dichloro-2,5-cyclohexadiene-1,4-diol + Hydrochloric acid (R05370, EC 3.8.1.5). Catalysed by haloalkane dehalogenase: dhaA, MMAD_50750.
* 2,4-Dichlorophenol <=> 3,5-Dichlorocatechol. 2,4-Dichlorophenol + Oxygen + NADPH + H+ <=> 3,5-Dichlorocatechol + NADP+ + H2O (R03997, EC 1.14.13.20). Catalysed by 2,4-dichlorophenol 6-monooxygenase: MMAD_32310.
* Phenylacetaldehyde <=> Phenylacetic acid. Phenylacetaldehyde + NAD+ + H2O <=> Phenylacetic acid + NADH + H+ (R02536, EC 1.2.1.39). Catalysed by phenylacetaldehyde dehydrogenase: MMAD_05950, MMAD_17770, MMAD_24320.
* Benzoylacetyl-CoA <=> Benzoyl-CoA. Benzoylacetyl-CoA + CoA <=> Benzoyl-CoA + Acetyl-CoA (R05506, EC 2.3.1.16). Catalysed by acetyl-CoA acyltransferase: MMAD_01300, MMAD_19640, MMAD_25170, MMAD_39360, MMAD_42470, ltp1.
* 3-(2,3-Dihydroxyphenyl)propanoate <=> 2-Hydroxy-6-oxonona-2,4-diene-1,9-dioate. 3-(2,3-Dihydroxyphenyl)propanoate + Oxygen <=> 2-Hydroxy-6-oxonona-2,4-diene-1,9-dioate (R04376, EC 1.13.11.16). Catalysed by 2,3-dihydroxyphenylpropionate 1,2-dioxygenase: mhpB.
* 3-(3-Hydroxyphenyl)propanoic acid <=> 3-(2,3-Dihydroxyphenyl)propanoate. 3-(3-Hydroxyphenyl)propanoic acid + Oxygen + NADH + H+ <=> 3-(2,3-Dihydroxyphenyl)propanoate + H2O + NAD+ (R06786, EC 1.14.13.127). Catalysed by 3-(3-hydroxy-phenyl)propionate hydroxylase: mhpA_1, mhpA_2.
* Phenylpropanoate <=> cis-3-(Carboxy-ethyl)-3,5-cyclo-hexadiene-1,2-diol. Phenylpropanoate + Oxygen + NADH + H+ <=> cis-3-(Carboxy-ethyl)-3,5-cyclo-hexadiene-1,2-diol + NAD+ (R06782, EC 1.14.12.19). Catalysed by 3-phenylpropionate/trans-cinnamate dioxygenase ferredoxin reductase component: MMAD_17000; 3-phenylpropionate/trans-cinnamate dioxygenase ferredoxin component: MMAD_18890.
* 4-Chlorophenol <=> 4-Chlorocatechol. 4-Chlorophenol + Oxygen + NADPH + H+ <=> 4-Chlorocatechol + NADP+ + H2O (R05441, EC 1.14.13.20). Catalysed by 2,4-dichlorophenol 6-monooxygenase: MMAD_32310.
* cis-2-Chloro-4-carboxymethylenebut-2-en-1,4-olide <=> 2-Chloromaleylacetate. cis-2-Chloro-4-carboxymethylenebut-2-en-1,4-olide + H2O <=> 2-Chloromaleylacetate (R05511, EC 3.1.1.45). Catalysed by carboxymethylenebutenolidase: MMAD_22990, MMAD_29700, MMAD_52950.
* trans-4-Carboxymethylenebut-2-en-4-olide <=> 2-Maleylacetate. trans-4-Carboxymethylenebut-2-en-4-olide + H2O <=> 2-Maleylacetate (R06838, EC 3.1.1.45). Catalysed by carboxymethylenebutenolidase: MMAD_22990, MMAD_29700, MMAD_52950.
* Urea-1-carboxylate <=> CO2. Urea-1-carboxylate + H2O <=> 2 CO2 + 2 Ammonia (R00005, EC 3.5.1.54). Catalysed by allophanate hydrolase: MMAD_20240, MMAD_29840.
* Biuret <=> Urea-1-carboxylate. Biuret + H2O <=> Urea-1-carboxylate + Ammonia (R05563, EC 3.5.1.84). Catalysed by biuret amidohydrolase: MMAD_20290, MMAD_50190.
* (4S,7R)-4-Isopropenyl-7-methyl-2-oxo-oxepanone <=> (3S)-6-Hydroxy-3-isopropenyl-heptanoate. (4S,7R)-4-Isopropenyl-7-methyl-2-oxo-oxepanone + H2O <=> (3S)-6-Hydroxy-3-isopropenyl-heptanoate (R06392, EC 3.1.1.83). Catalysed by epsilon-lactone hydrolase: mbtJ.
* Limonene-1,2-epoxide <=> Limonene-1,2-diol. Limonene-1,2-epoxide + H2O <=> Limonene-1,2-diol (R05784, EC 3.3.2.8). Catalysed by limonene-1,2-epoxide hydrolase: MMAD_23190.
* 2,5-Dichloro-carboxymethylenebut-2-en-4-olide <=> 2,5-Dichloro-4-oxohex-2-enedioate. 2,5-Dichloro-carboxymethylenebut-2-en-4-olide + H2O <=> 2,5-Dichloro-4-oxohex-2-enedioate (R06835, EC 3.1.1.45). Catalysed by carboxymethylenebutenolidase: MMAD_22990, MMAD_29700, MMAD_52950.
* 4'-Hydroxyacetophenone <=> 4-Hydroxyphenyl acetate. 4'-Hydroxyacetophenone + NADPH + H+ + Oxygen <=> 4-Hydroxyphenyl acetate + NADP+ + H2O (R06892, EC 1.14.13.84). Catalysed by 4-hydroxyacetophenone monooxygenase: MMAD_29640.
* 1-Hydroxymethylnaphthalene <=> 1-Naphthaldehyde. 1-Hydroxymethylnaphthalene + NAD+ <=> 1-Naphthaldehyde + NADH + H+ (R06917, EC 1.1.1.1). Catalysed by alcohol dehydrogenase: MMAD_07190, adh_2; S-(hydroxymethyl)glutathione dehydrogenase / alcohol dehydrogenase: MMAD_47350, MMAD_55040.
* (2-Naphthyl)methanol <=> 2-Naphthaldehyde. (2-Naphthyl)methanol + NAD+ <=> 2-Naphthaldehyde + NADH + H+ (R06927, EC 1.1.1.1). Catalysed by alcohol dehydrogenase: MMAD_07190, adh_2; S-(hydroxymethyl)glutathione dehydrogenase / alcohol dehydrogenase: MMAD_47350, MMAD_55040.
* Phenylacetonitrile <=> 2-Phenylacetamide. Phenylacetonitrile + H2O <=> 2-Phenylacetamide (R07854, EC 4.2.1.84). Catalysed by nitrile hydratase subunit alpha: nthA; nitrile hydratase subunit beta: MMAD_28170.
* 2-Phenylacetamide <=> Phenylacetic acid. 2-Phenylacetamide + H2O <=> Phenylacetic acid + Ammonia (R02540, EC 3.5.1.4). Catalysed by amidase: MMAD_00420, amiC, MMAD_29360, amiA2, amiB2.
* Phenylacetonitrile <=> Phenylacetic acid. Phenylacetonitrile + 2 H2O <=> Phenylacetic acid + Ammonia (R07855, EC 3.5.5.1). Catalysed by nitrilase: MMAD_29040.
* beta-1,2,3,4,5,6-Hexachlorocyclohexane <=> beta-2,3,4,5,6-Pentachlorocyclohexanol. beta-1,2,3,4,5,6-Hexachlorocyclohexane + H2O <=> beta-2,3,4,5,6-Pentachlorocyclohexanol + Hydrochloric acid (R07669, EC 3.8.1.5). Catalysed by haloalkane dehalogenase: dhaA, MMAD_50750.
* beta-2,3,4,5,6-Pentachlorocyclohexanol <=> beta-2,3,5,6-Tetrachloro-1,4-cyclohexanediol. beta-2,3,4,5,6-Pentachlorocyclohexanol + H2O <=> beta-2,3,5,6-Tetrachloro-1,4-cyclohexanediol + Hydrochloric acid (R07670, EC 3.8.1.5). Catalysed by haloalkane dehalogenase: dhaA, MMAD_50750.
* Bromoxynil <=> 3,5-Dibromo-4-hydroxybenzamide. Bromoxynil + H2O <=> 3,5-Dibromo-4-hydroxybenzamide (R07780, EC 4.2.1.84). Catalysed by nitrile hydratase subunit alpha: nthA; nitrile hydratase subunit beta: MMAD_28170.
* Thiobenzamide <=> Thiobenzamide S-oxide. Thiobenzamide + Oxygen + NADPH + H+ <=> Thiobenzamide S-oxide + NADP+ + H2O (R07836, EC 1.14.13.-). Catalysed by monooxygenase: ethA (MMAD_52150).
* Thiobenzamide S-oxide <=> Thiobenzamide S,S-dioxide. Thiobenzamide S-oxide + NADPH + H+ + Oxygen <=> Thiobenzamide S,S-dioxide + NADP+ + H2O (R07837, EC 1.14.13.-). Catalysed by monooxygenase: ethA.
* Benzonitrile <=> Benzoate. Benzonitrile + 2 H2O <=> Benzoate + Ammonia (R05591, EC 3.5.5.1). Catalysed by nitrilase: MMAD_29040.
* Benzonitrile <=> Benzamide. Benzonitrile + H2O <=> Benzamide (R05596, EC 4.2.1.84). Catalysed by nitrile hydratase subunit alpha: nthA; nitrile hydratase subunit beta: MMAD_28170.
* Benzamide <=> Benzoate. Benzamide + H2O <=> Benzoate + Ammonia (R05590, EC 3.5.1.4). Catalysed by amidase: MMAD_00420, amiC, MMAD_29360, amiA2, amiB2.
* Trinitrotoluene <=> 4-Hydroxylamino-2,6-dinitrotoluene. Trinitrotoluene + 2 NADPH + 2 H+ <=> 4-Hydroxylamino-2,6-dinitrotoluene + 2 NADP+ + H2O (R08014, EC 1.-.-.-). Catalysed by N-ethylmaleimide reductase: MMAD_46440.
* Trinitrotoluene <=> 4-Hydroxylamino-2,6-dinitrotoluene. Trinitrotoluene + 2 NADH + 2 H+ <=> 4-Hydroxylamino-2,6-dinitrotoluene + 2 NAD+ + H2O (R08017, EC 1.-.-.-). Catalysed by N-ethylmaleimide reductase: MMAD_46440.
* Trinitrotoluene <=> 2-Hydroxylamino-4,6-dinitrotoluene. Trinitrotoluene + 2 NADH + 2 H+ <=> 2-Hydroxylamino-4,6-dinitrotoluene + 2 NAD+ + H2O (R08042, EC 1.-.-.-). Catalysed by N-ethylmaleimide reductase: MMAD_46440.
* Links (R)-(+)-Citronellal and Citronellate. (R)-(+)-Citronellal + NAD+ + H2O <=> Citronellate + NADH + H+ (R08087, EC 1.2.1.-). Catalysed by citronellol/citronellal dehydrogenase: MMAD_14070, MMAD_15160, MMAD_15900, MMAD_39750, MMAD_39850.
* Links (S)-(-)-Citronellal and Citronellate. (S)-(-)-Citronellal + NAD+ + H2O <=> Citronellate + NADH + H+ (R08096, EC 1.2.1.-). Catalysed by citronellol/citronellal dehydrogenase: MMAD_14070, MMAD_15160, MMAD_15900, MMAD_39750, MMAD_39850.
* 5-Fluoromuconolactone <=> 2-Maleylacetate. 5-Fluoromuconolactone + H2O <=> 2-Maleylacetate + Hydrofluoric acid (R08120, EC 3.1.1.45). Catalysed by carboxymethylenebutenolidase: MMAD_22990, MMAD_29700, MMAD_52950.
* 4-Fluoromuconolactone <=> 2-Maleylacetate. 4-Fluoromuconolactone + H2O <=> 2-Maleylacetate + Hydrofluoric acid (R08121, EC 3.1.1.45). Catalysed by carboxymethylenebutenolidase: MMAD_22990, MMAD_29700, MMAD_52950.
* L-Fucose <=> L-Fucono-1,5-lactone. L-Fucose + NAD+ <=> L-Fucono-1,5-lactone + NADH + H+ (R08926, EC 1.1.1.122). Catalysed by D-threo-aldose 1-dehydrogenase: MMAD_48680.
* 2,3,5-Trichlorodienelactone <=> 2,3,5-Trichloromaleylacetate. 2,3,5-Trichlorodienelactone + H2O <=> 2,3,5-Trichloromaleylacetate (R09136, EC 3.1.1.45). Catalysed by carboxymethylenebutenolidase: MMAD_22990, MMAD_29700, MMAD_52950.
* 3-Chloro-2-methyldienelactone <=> 3-Chloro-2-methylmaleylacetate. 3-Chloro-2-methyldienelactone + H2O <=> 3-Chloro-2-methylmaleylacetate (R09220, EC 3.1.1.45). Catalysed by carboxymethylenebutenolidase: MMAD_22990, MMAD_29700, MMAD_52950.
* 2-Chloro-5-methyl-cis-dienelactone <=> 2-Chloro-5-methylmaleylacetate. 2-Chloro-5-methyl-cis-dienelactone + H2O <=> 2-Chloro-5-methylmaleylacetate (R09222, EC 3.1.1.45). Catalysed by carboxymethylenebutenolidase: MMAD_22990, MMAD_29700, MMAD_52950.
* (4S)-Limonene-1,2-epoxide <=> (1R,2R,4S)-Limonene-1,2-diol. (4S)-Limonene-1,2-epoxide + H2O <=> (1R,2R,4S)-Limonene-1,2-diol (R09387, EC 3.3.2.8). Catalysed by limonene-1,2-epoxide hydrolase: MMAD_23190.
* Methanesulfonic acid <=> Sulfite. Methanesulfonic acid + NADH + H+ + Oxygen <=> Formaldehyde + NAD+ + Sulfite + H2O (R09513, EC 1.14.13.111). Catalysed by toluene monooxygenase system ferredoxin subunit: nirD.
* Cholesterol <=> Cholest-4-en-3-one. Cholesterol + NAD+ <=> Cholest-4-en-3-one + NADH + H+ (R09920, EC 1.1.1.145, 5.3.3.1). Catalysed by 3beta-hydroxy-Delta5-steroid dehydrogenase / steroid Delta-isomerase: MMAD_42700.
* 1D-chiro-Inositol <=> 1-Keto-D-chiro-inositol. 1D-chiro-Inositol + NAD+ <=> 1-Keto-D-chiro-inositol + NADH + H+ (R09951, EC 1.1.1.369). Catalysed by myo-inositol 2-dehydrogenase / D-chiro-inositol 1-dehydrogenase: MMAD_37340, MMAD_37350, iolG.
* 5-Androstene-3,17-dione <=> Androstenedione (R09955, EC 5.3.3.1). Catalysed by steroid Delta-isomerase: MMAD_42930, MMAD_47360.
* Links beta-Citronellol and (R)-(+)-Citronellal. beta-Citronellol + NAD+ <=> (R)-(+)-Citronellal + NADH + H+ (R10125, EC 1.1.1.-). Catalysed by citronellol/citronellal dehydrogenase: MMAD_14070, MMAD_15160, MMAD_15900, MMAD_39750, MMAD_39850.
* Links (-)-Citronellol and (S)-(-)-Citronellal. (-)-Citronellol + NAD+ <=> (S)-(-)-Citronellal + NADH + H+ (R10126, EC 1.1.1.-). Catalysed by citronellol/citronellal dehydrogenase: MMAD_14070, MMAD_15160, MMAD_15900, MMAD_39750, MMAD_39850.
* Methanesulfonic acid <=> Sulfite. Methanesulfonic acid + Reduced FMN + Oxygen <=> FMN + Sulfite + H2O + Formaldehyde (R10206, EC 1.14.14.34, 1.14.14.5). Catalysed by FMN reductase: MMAD_24430; alkanesulfonate monooxygenase: MMAD_29080, MMAD_32940.
* 2-Aminoethylphosphonate <=> Phosphonoacetaldehyde. 2-Aminoethylphosphonate + Oxygen + H2O <=> Phosphonoacetaldehyde + Ammonia + Hydrogen peroxide (R13389, EC 1.5.3.27). Catalysed by 2-(methylaminoethyl)phosphonate oxidase: MMAD_05000.
* 3,24-Dioxocholest-4-en-26-oyl-CoA <=> 3-Oxochol-4-en-24-oyl-CoA. 3,24-Dioxocholest-4-en-26-oyl-CoA + CoA <=> 3-Oxochol-4-en-24-oyl-CoA + Propanoyl-CoA (R13467, EC 2.3.1.16). Catalysed by acetyl-CoA acyltransferase: MMAD_01300, MMAD_19640, MMAD_25170, MMAD_39360, MMAD_42470, ltp1.
* 3-Oxochol-4-en-24-oyl-CoA <=> 3-Oxochol-4,22-dien-24-oyl-CoA. 3-Oxochol-4-en-24-oyl-CoA + Acceptor <=> 3-Oxochol-4,22-dien-24-oyl-CoA + Reduced acceptor (R13468, EC 1.3.99.-). Catalysed by 3-oxochol-4-en-24-oyl-CoA dehydrogenase: MMAD_48640.
* 3,22-Dioxochol-4-en-24-oyl-CoA <=> 3-Oxopregnene-20-carboxyl-CoA. 3,22-Dioxochol-4-en-24-oyl-CoA + CoA <=> 3-Oxopregnene-20-carboxyl-CoA + Acetyl-CoA (R13471, EC 2.3.1.16). Catalysed by acetyl-CoA acyltransferase: MMAD_01300, MMAD_19640, MMAD_25170, MMAD_39360, MMAD_42470, ltp1.
* 3-Oxo-4,17-pregnadiene-20-carboxyl-CoA <=> 17-Hydroxy-3-oxo-4-pregnene-20-carboxyl-CoA. 3-Oxo-4,17-pregnadiene-20-carboxyl-CoA + H2O <=> 17-Hydroxy-3-oxo-4-pregnene-20-carboxyl-CoA (R13473, EC 4.2.1.-). Catalysed by 3-oxo-4,17-pregnadiene-20-carboxyl-CoA hydratase alpha subunit: MMAD_48240; 3-oxo-4,17-pregnadiene-20-carboxyl-CoA hydratase beta subunit: MMAD_48230.
* 17-Hydroxy-3-oxo-4-pregnene-20-carboxyl-CoA <=> Androstenedione. 17-Hydroxy-3-oxo-4-pregnene-20-carboxyl-CoA <=> Androstenedione + Propanoyl-CoA (R13474, EC 4.1.3.-). Catalysed by 17-hydroxy-3-oxo-4-pregnene-20-carboxyl-CoA lyase: ltp2 (MMAD_48220).
* (2E)-3-[(3aS,4S,5R,7aS)-5-Hydroxy-7a-methyl-1-oxooctahydro-1H-inden-4-yl]prop-2-enoyl-CoA <=> 3-[(3aS,4S,5R,7aS)-5-Hydroxy-7a-methyl-1-oxooctahydro-1H-inden-4-yl]-3-hydroxypropanoyl-CoA. (2E)-3-[(3aS,4S,5R,7aS)-5-Hydroxy-7a-methyl-1-oxooctahydro-1H-inden-4-yl]prop-2-enoyl-CoA + H2O <=> 3-[(3aS,4S,5R,7aS)-5-Hydroxy-7a-methyl-1-oxooctahydro-1H-inden-4-yl]-3-hydroxypropanoyl-CoA (R13477, EC 4.2.1.-). Catalysed by enoyl-CoA hydratase: MMAD_19580.
* 3-[(3aS,4S,5R,7aS)-5-Hydroxy-7a-methyl-1-oxooctahydro-1H-inden-4-yl]-3-oxopropanoyl-CoA <=> (3aS,4S,5R,7aS)-5-Hydroxy-7a-methyl-1-oxooctahydro-1H-indene-4-carboxyl-CoA + Acetyl-CoA. 3-[(3aS,4S,5R,7aS)-5-Hydroxy-7a-methyl-1-oxooctahydro-1H-inden-4-yl]-3-oxopropanoyl-CoA + CoA <=> (3aS,4S,5R,7aS)-5-Hydroxy-7a-methyl-1-oxooctahydro-1H-indene-4-carboxyl-CoA + Acetyl-CoA (R13479, EC 2.3.1.16). Catalysed by acetyl-CoA acyltransferase: MMAD_01300, MMAD_19640, MMAD_25170, MMAD_39360, MMAD_42470, ltp1.
* (3aS,4S,5R,7aS)-5-Hydroxy-7a-methyl-1-oxooctahydro-1H-indene-4-carboxyl-CoA <=> (7aS)-7a-Methyl-1,5-dioxo-2,3,5,6,7,7a-hexahydro-1H-indene-4-carboxyl-CoA (R13480). Catalysed by hydroxylacyl dehydrogenase: MMAD_48420; acyl-CoA dehydrogenase: MMAD_48370.
* (3R)-2-(2-carboxyethyl)-3-methyl-6-oxocyclohex-1-ene-1-carboxyl-CoA <=> 9-Carboxy-6-methyl-3,7-dioxononanoyl-CoA. (3R)-2-(2-carboxyethyl)-3-methyl-6-oxocyclohex-1-ene-1-carboxyl-CoA + H2O <=> 9-Carboxy-6-methyl-3,7-dioxononanoyl-CoA (R13482, EC 4.1.-.-). Catalysed by COCHEA-CoA hydrolase alpha subunit: MMAD_48350; COCHEA-CoA hydrolase beta subunit: MMAD_48360.
* 9-Carboxy-6-methyl-3,7-dioxononanoyl-CoA <=> 7-Carboxy-4-methyl-5-oxoheptanoyl-CoA. 9-Carboxy-6-methyl-3,7-dioxononanoyl-CoA + CoA <=> 7-Carboxy-4-methyl-5-oxoheptanoyl-CoA + Acetyl-CoA (R13483, EC 2.3.1.16). Catalysed by acetyl-CoA acyltransferase: MMAD_01300, MMAD_19640, MMAD_25170, MMAD_39360, MMAD_42470, ltp1.
* Guanidine <=> Carboxyguanidine. ATP + Guanidine + HCO3- <=> ADP + Orthophosphate + Carboxyguanidine (R13626, EC 6.3.4.26). Catalysed by urea/guanidine carboxylase: MMAD_20230.
* Carboxyguanidine <=> Urea-1-carboxylate. Carboxyguanidine + H2O <=> Urea-1-carboxylate + Ammonia (R13628, EC 3.5.1.140). Catalysed by carboxyguanidine deiminase: MMAD_20210; carboxyguanidine deiminase: MMAD_20220.
* Triuret <=> 1-Carboxybiuret. Triuret + H2O <=> 1-Carboxybiuret + Ammonia (R13636, EC 3.5.2.-). Catalysed by triuret hydrolase: MMAD_29850.

## Other genes on the map
* MMAD_45080: dimethyl sulfone monooxygenase SfnG [K17228; EC 1.14.14.35]
* MMAD_48260: acyl-CoA dehydrogenase [K22821; EC 1.3.99.-]
* fadE29 (MMAD_48250): acyl-CoA dehydrogenase [K22822; EC 1.3.99.-]
* MMAD_48470: 5OH-HIP-CoA dehydrogenase [K28221; EC 1.3.99.-]
* MMAD_48320: 3-hydroxyl acyl-CoA dehydrogenase [K28225; EC 1.1.-.-]
* MMAD_48340: HIEC-CoA hydrolase [K28227; EC 4.1.-.-]
* MMAD_48450: acyl-CoA dehydrogenase [K28230; EC 1.3.99.-]
* echA13_1 (MMAD_39700): enoyl-CoA hydratase [K28232; EC 4.2.1.-]
* echA13_2 (MMAD_55230): enoyl-CoA hydratase [K28232; EC 4.2.1.-]

## Modules complete in this genome
* Pentose phosphate pathway (Pentose phosphate cycle) (M00004)
* Pentose phosphate pathway, oxidative phase, glucose-6P => ribulose-5P (M00006)
* Pentose phosphate pathway, non-oxidative phase, fructose-6P => ribose-5P (M00007)
* Assimilatory sulfate reduction, sulfate => H2S (M00176)
* Trans-cinnamate degradation, trans-cinnamate => acetyl-CoA (M00545)
* Phosphate acetyltransferase-acetate kinase pathway, acetyl-CoA => acetate (M00579)
* CAM (Crassulacean acid metabolism), light (M00169)
